Alanine and Aspartate Metabolism in an organism or community that the file does not name
Subsystem of SB2B_base (Unsaif/metabolic_modelling_advancements), a genome-scale metabolic model of an organism or community that the file does not name. It holds 8 reactions and 8 genes.
The model file names no subsystems; reactions are grouped by the subsystem or pathway that their identifiers have in BiGG, VMH, KEGG or MetaCyc, so a group may be only a fragment of its pathway.

reaction | equation | compartment | EC | gene rule | PMID
ALAR: Alanine racemase | L-Alanine <-> D-Alanine | cytosol | 5.1.1.1 | WP_011761164.1 | -
ALATA_L: L-alanine transaminase | 2-Oxoglutarate + L-Alanine <-> L-Glutamate + Pyruvate | cytosol | 2.6.1.2 | WP_011759811.1 | -
ASPTA: Aspartate transaminase | 2-Oxoglutarate + L-Aspartate <-> L-Glutamate + Oxaloacetate | cytosol | 2.6.1.1 | WP_011759918.1 | -
ASNNpp: L-asparaginase | L-Asparagine + H2O -> L-Aspartate + Ammonium | periplasm | 3.5.1.38 | WP_011759835.1 | -
ASNN: L-asparaginase | L-Asparagine + H2O -> L-Aspartate + Ammonium | cytosol | 3.5.1.38 | WP_011759835.1 or WP_041409743.1 | -
ASNS1: Asparagine synthase (glutamine-hydrolysing) | L-Aspartate + ATP + L-Glutamine + H2O -> AMP + L-Asparagine + L-Glutamate + H+ + Diphosphate | cytosol | 6.3.5.4 | WP_011760214.1 | -
ASPO1: L-aspartate oxidase | L-Aspartate + H2O + O2 -> Hydrogen peroxide + Ammonium + Oxaloacetate | cytosol | 1.4.3.2 | WP_011758990.1 | -
ASPT: L-aspartase | L-Aspartate -> Fumarate + Ammonium | cytosol | 4.3.1.1 | WP_011758906.1 | -